GCF_022693435.1 (pascalaldo/bigg_models_data): Glycine, serine and threonine metabolism
Organism: an organism or community that the file does not name
3 reactions and 2 genes.
The model file names no subsystems; reactions are grouped by the subsystem or pathway that their identifiers have in BiGG, VMH, KEGG or MetaCyc, so a group may be only a fragment of its pathway.

reaction | equation | compartment | EC | gene rule | PMID
SERDA | L-Serine → 2-aminoprop-2-enoate + H2O + H+ | cytosol | - | CLOINNGCF_022693435_13215 | -
APDH | 2-aminoprop-2-enoate + H2O + H+ → Ammonium + Pyruvate | cytosol | - | - | -
SERR: Serine racemase | L-Serine ⇌ D-Serine | cytosol | 5.1.1.10, 5.1.1.18 | CLOINNGCF_022693435_09985 | -

Genes: CLOINNGCF_022693435_13215, CLOINNGCF_022693435_09985